One subsystem of AGORA2 Klebsiella pneumoniae VAKPC254, a genome-scale metabolic model of Klebsiella pneumoniae VAKPC254, version 2.01: 13 reactions and 12 genes.
Reactions are grouped by the subsystem they have in other AGORA2 strains.

1. ATP:Pantothenate 4-Phosphotransferase, EC 2.7.1.33
   ATP + pantetheine <-> ADP + H+ + Pantetheine 4-phosphate  (cytoplasm)
   Genes: 1284825.3.537_7.peg

2. Phosphopantetheine Adenylyltransferase (Ec 2.7.7.3)
   ATP + H+ + Pantetheine 4-phosphate -> Dephospho-CoA + Diphosphate  (cytoplasm)
   Genes: 1284825.3.3263_15.peg

3. Dephospho Coenzyme A Kinase, EC 2.7.1.24
   ATP + Dephospho-CoA -> ADP + CoA + H+  (cytoplasm)
   Genes: 1284825.3.5100_12.peg

4. 2 dehydropantoate formaldehyde lyase 3 methyl 2 oxobutanoate forming
   2-Dehydropantoate <-> 3-methyl-2-oxobutanoate + formaldehyde  (cytoplasm)
   Genes: HK37_RS06135

5. 3-methyl-2-oxobutanoate hydroxymethyltransferase, EC 2.1.2.11
   3-methyl-2-oxobutanoate + H2O + 5,10-Methylenetetrahydrofolate -> 2-Dehydropantoate + 5,6,7,8-Tetrahydrofolate  (cytoplasm)
   Genes: 1284825.3.2841.peg

6. 2-dehydropantoate 2-reductase, EC 1.1.1.169
   2-Dehydropantoate + H+ + NADPH -> NADP+ + (R)-Pantoate  (cytoplasm)
   Genes: 1284825.3.4332.peg or 1284825.3.4815.peg

7. pantothenate synthase, EC 6.3.2.1
   beta-alanine + ATP + (R)-Pantoate -> AMP + H+ + (R)-Pantothenate + Diphosphate  (cytoplasm)
   Genes: 1284825.3.2842.peg

8. Pantothenate Kinase, EC 2.7.1.33
   ATP + (R)-Pantothenate -> D-4-Phosphopantothenate + ADP + H+  (cytoplasm)
   Genes: 1284825.3.537_7.peg

9. Phosphopantothenate-Cysteine Ligase, EC 6.3.2.-, 6.3.2.5
   D-4-Phosphopantothenate + ATP + L-cysteine -> N-((R)-4-Phosphopantothenoyl)-L-cysteine + AMP + H+ + Diphosphate  (cytoplasm)
   Genes: HK37_RS10500

10. Phosphopantothenoylcysteine Decarboxylase, EC 4.1.1.36
   N-((R)-4-Phosphopantothenoyl)-L-cysteine + H+ -> CO2 + Pantetheine 4-phosphate  (cytoplasm)
   Genes: 1284825.3.3258.peg

11. (R)-4-Phosphopantothenate:L-Cysteine Ligase Ec:6.3.2.5
   D-4-Phosphopantothenate + CTP + L-cysteine -> N-((R)-4-Phosphopantothenoyl)-L-cysteine + CMP + H+ + Diphosphate  (cytoplasm)
   Genes: 1284825.3.3258.peg

12. acyl-carrier protein synthase, EC 2.7.8.7
   apoprotein + CoA -> acyl carrier protein + H+ + adenosine 3,5-bismonophosphate(4-)  (cytoplasm)
   Genes: HK37_RS10000

13. [acyl-carrier-protein] phosphodiesterase, EC 3.1.4.14
   acyl carrier protein + H2O -> apoprotein + H+ + Pantetheine 4-phosphate  (cytoplasm)
   Genes: HK37_RS02700

Genes: HK37_RS06135, HK37_RS10000, HK37_RS02700, 1284825.3.5100_12.peg, 1284825.3.4332.peg, 1284825.3.4815.peg, 1284825.3.2841.peg, 1284825.3.2842.peg, 1284825.3.537_7.peg, 1284825.3.3258.peg, HK37_RS10500, 1284825.3.3263_15.peg

Subsystem: CoA synthesis